# O-Antigen nucleotide sugar biosynthesis - Chlamydia psittaci RD1
KEGG pathway chr00541
Organism: Chlamydia psittaci RD1 (Prokaryotes > Bacteria > Chlamydiota > Chlamydia)
The steps and any description are KEGG's general ones. This genome's genes are matched to them by orthology.
Class: Metabolism > Glycan biosynthesis and metabolism

## Reactions
* N-Acetyl-alpha-D-glucosamine 1-phosphate => UDP-N-acetyl-alpha-D-glucosamine. UTP + N-Acetyl-alpha-D-glucosamine 1-phosphate <=> Diphosphate + UDP-N-acetyl-alpha-D-glucosamine (R00416, EC 2.7.7.23). Catalysed by bifunctional UDP-N-acetylglucosamine pyrophosphorylase / glucosamine-1-phosphate N-acetyltransferase: Cpsi_9941.

## Other genes on the map
* Cpsi_3401: putative phosphomannomutase [K01840; EC 5.4.2.8]
